AGORA2 Clostridium clostridioforme 90B1: Glycerophospholipid metabolism (part 2 of 2)
Organism: Clostridium clostridioforme 90B1
179 reactions and 69 genes.

92. isotetradecanoyl-glycerol-3-phosphate O-acyltransferase (G3PATI14), EC 2.3.1.15
   Glycerol 3-phosphate + H+ + fa1coa,Iso-C14:0 CoA Isotetradecanoyl-CoA => 1-isotetradecanoyl-sn-glycerol 3-phosphate (12-methyl-tridecanoyl, iso-C14) + CoA  (cytosol)
   Genes: HMPREF1086_RS17825 and HMPREF1086_RS04780

93. isotetradecanoyl-1-acylglycerol-3-phosphate O-acyltransferase (ACOAAGPATI14), EC 2.3.1.51
   1-isotetradecanoyl-sn-glycerol 3-phosphate (12-methyl-tridecanoyl, iso-C14) + fa1coa,Iso-C14:0 CoA Isotetradecanoyl-CoA => CoA + H+ + 1,2-diisotetradecanoyl-sn-glycerol 3-phosphate (12-methyl-tridecanoyl, iso-C14)  (cytosol)
   Genes: WP_002585011.1 or HMPREF1086_RS20075 or WP_002586827.1 or HMPREF1086_RS26680

94. isotetradecanoyl-phosphatidate cytidylyltransferase (DASYNI14), EC 2.7.7.41
   CTP + H+ + 1,2-diisotetradecanoyl-sn-glycerol 3-phosphate (12-methyl-tridecanoyl, iso-C14) => CDP-1,2-diisotetradecanoylglycerol (12-methyl-tridecanoyl, iso-C14) + Diphosphate  (cytosol)
   Genes: HMPREF1086_RS18525 or WP_002583365.1

95. isotetradecanoyl-CDPdiacylglycerolsn-glycerol-3-phosphate 3-phosphatidyltransferase (PGSAI14), EC 2.7.8.5
   CDP-1,2-diisotetradecanoylglycerol (12-methyl-tridecanoyl, iso-C14) + Glycerol 3-phosphate => CMP + H+ + Phosphatidylglycerophosphate (12-methyltridecanoyl, iso-C14)  (cytosol)
   Genes: WP_002585865.1 or WP_002583580.1 or HMPREF1086_RS04880 or HMPREF1086_RS11720

96. isotetradecanoyl-CDPdiacylglycerol-serine O-phosphatidyltransferase (PSSAI14), EC 2.7.8.8
   CDP-1,2-diisotetradecanoylglycerol (12-methyl-tridecanoyl, iso-C14) + L-serine => CMP + H+ + Phosphatidylserine (12-methyl-tridecanoyl, iso-C14)  (cytosol)
   Genes: HMPREF1086_RS09785 or WP_038259202.1

97. isotetradecanoyl-phosphatidylserine decarboxylase (PSDI14), EC 4.1.1.65
   H+ + Phosphatidylserine (12-methyl-tridecanoyl, iso-C14) => CO2 + Phosphatidylethanolamine (12-methyl-tridecanoyl, iso-C14)  (cytosol)
   Genes: HMPREF1086_RS09790 or WP_002586233.1

98. isopentadecanoyl-glycerol-3-phosphate O-acyltransferase (G3PATI15), EC 2.3.1.15
   Glycerol 3-phosphate + H+ + fa3coa,Iso-C15:0 CoA Isopentadecanoyl-CoA => 1-isopentadecanoyl-sn-glycerol 3-phosphate (13-methyl-tetradecanoyl, iso-C15) + CoA  (cytosol)
   Genes: HMPREF1086_RS04780 and HMPREF1086_RS17825

99. isopentadecanoyl-1-acylglycerol-3-phosphate O-acyltransferase (ACOAAGPATI15), EC 2.3.1.51
   1-isopentadecanoyl-sn-glycerol 3-phosphate (13-methyl-tetradecanoyl, iso-C15) + fa3coa,Iso-C15:0 CoA Isopentadecanoyl-CoA => CoA + H+ + 1,2-diisopentadecanoyl-sn-glycerol 3-phosphate (13-methyl-tetradecanoyl, iso-C15)  (cytosol)
   Genes: WP_002585011.1 or WP_002586827.1 or HMPREF1086_RS20075 or HMPREF1086_RS26680

100. isopentadecanoyl-phosphatidate cytidylyltransferase (DASYNI15), EC 2.7.7.41
   CTP + H+ + 1,2-diisopentadecanoyl-sn-glycerol 3-phosphate (13-methyl-tetradecanoyl, iso-C15) => CDP-1,2-diisopentadecanoylglycerol (13-methyl-tetradecanoyl, iso-C15) + Diphosphate  (cytosol)
   Genes: HMPREF1086_RS18525 or WP_002583365.1

101. isopentadecanoyl-CDPdiacylglycerolsn-glycerol-3-phosphate 3-phosphatidyltransferase (PGSAI15), EC 2.7.8.5
   CDP-1,2-diisopentadecanoylglycerol (13-methyl-tetradecanoyl, iso-C15) + Glycerol 3-phosphate => CMP + H+ + Phosphatidylglycerophosphate (13-methyltetradecanoyl, iso-C15)  (cytosol)
   Genes: WP_002585865.1 or WP_002583580.1 or HMPREF1086_RS04880 or HMPREF1086_RS11720

102. isopentadecanoyl-CDPdiacylglycerol-serine O-phosphatidyltransferase (PSSAI15), EC 2.7.8.8
   CDP-1,2-diisopentadecanoylglycerol (13-methyl-tetradecanoyl, iso-C15) + L-serine => CMP + H+ + Phosphatidylserine (13-methyl-tetradecanoyl, iso-C15)  (cytosol)
   Genes: HMPREF1086_RS09785 or WP_038259202.1

103. isopentadecanoyl-phosphatidylserine decarboxylase (PSDI15), EC 4.1.1.65
   H+ + Phosphatidylserine (13-methyl-tetradecanoyl, iso-C15) => CO2 + Phosphatidylethanolamine (13-methyl-tetradecanoyl, iso-C15)  (cytosol)
   Genes: WP_002586233.1 or HMPREF1086_RS09790

104. isohexadecanoyl-glycerol-3-phosphate O-acyltransferase (G3PATI16), EC 2.3.1.15
   Glycerol 3-phosphate + H+ + fa6coa,Iso-C16:0 CoA Isohexadecanoyl-CoA => 1-isohexadecanoyl-sn-glycerol 3-phosphate (14-methyl-pentadecanoyl, iso-C16) + CoA  (cytosol)
   Genes: HMPREF1086_RS17825 and HMPREF1086_RS04780

105. isohexadecanoyl-1-acylglycerol-3-phosphate O-acyltransferase (ACOAAGPATI16), EC 2.3.1.51
   1-isohexadecanoyl-sn-glycerol 3-phosphate (14-methyl-pentadecanoyl, iso-C16) + fa6coa,Iso-C16:0 CoA Isohexadecanoyl-CoA => CoA + H+ + 1,2-diisohexadecanoyl-sn-glycerol 3-phosphate (14-methyl-pentadecanoyl, iso-C16)  (cytosol)
   Genes: WP_002585011.1 or HMPREF1086_RS20075 or WP_002586827.1 or HMPREF1086_RS26680

106. isohexadecanoyl-phosphatidate cytidylyltransferase (DASYNI16), EC 2.7.7.41
   CTP + H+ + 1,2-diisohexadecanoyl-sn-glycerol 3-phosphate (14-methyl-pentadecanoyl, iso-C16) => CDP-1,2-diisohexadecanoylglycerol (14-methyl-pentadecanoyl, iso-C16) + Diphosphate  (cytosol)
   Genes: WP_002583365.1 or HMPREF1086_RS18525

107. isohexadecanoyl-CDPdiacylglycerolsn-glycerol-3-phosphate 3-phosphatidyltransferase (PGSAI16), EC 2.7.8.5
   CDP-1,2-diisohexadecanoylglycerol (14-methyl-pentadecanoyl, iso-C16) + Glycerol 3-phosphate => CMP + H+ + Phosphatidylglycerophosphate (14-methylpentadecanoyl, iso-C16)  (cytosol)
   Genes: HMPREF1086_RS11720 or HMPREF1086_RS04880 or WP_002585865.1 or WP_002583580.1

108. isohexadecanoyl-CDPdiacylglycerol-serine O-phosphatidyltransferase (PSSAI16), EC 2.7.8.8
   CDP-1,2-diisohexadecanoylglycerol (14-methyl-pentadecanoyl, iso-C16) + L-serine => CMP + H+ + Phosphatidylserine (14-methyl-pentadecanoyl, iso-C16)  (cytosol)
   Genes: HMPREF1086_RS09785 or WP_038259202.1

109. isohexadecanoyl-phosphatidylserine decarboxylase (PSDI16), EC 4.1.1.65
   H+ + Phosphatidylserine (14-methyl-pentadecanoyl, iso-C16) => CO2 + Phosphatidylethanolamine (14-methyl-pentadecanoyl, iso-C16)  (cytosol)
   Genes: HMPREF1086_RS09790 or WP_002586233.1

110. isoheptadecanoyl-glycerol-3-phosphate O-acyltransferase (G3PATI17), EC 2.3.1.15
   Glycerol 3-phosphate + fa11coa, Iso-C17:0 CoA Isoheptadecanoyl-CoA => 1-isoheptadecanoyl-sn-glycerol 3-phosphate (15-methyl-hexadecanoyl, iso-C17) + CoA  (cytosol)
   Genes: HMPREF1086_RS04780 and HMPREF1086_RS17825

111. isoheptadecanoyl-1-acylglycerol-3-phosphate O-acyltransferase (ACOAAGPATI17), EC 2.3.1.51
   1-isoheptadecanoyl-sn-glycerol 3-phosphate (15-methyl-hexadecanoyl, iso-C17) + fa11coa, Iso-C17:0 CoA Isoheptadecanoyl-CoA => CoA + 1,2-diisoheptadecanoyl-sn-glycerol 3-phosphate (15-methyl-hexadecanoyl, iso-C17)  (cytosol)
   Genes: WP_002586827.1 or HMPREF1086_RS20075 or WP_002585011.1 or HMPREF1086_RS26680

112. isoheptadecanoyl-phosphatidate cytidylyltransferase (DASYNI17), EC 2.7.7.41
   CTP + H+ + 1,2-diisoheptadecanoyl-sn-glycerol 3-phosphate (15-methyl-hexadecanoyl, iso-C17) => CDP-1,2-diisoheptadecanoylglycerol (15-methyl-hexadecanoyl, iso-C17) + Diphosphate  (cytosol)
   Genes: WP_002583365.1 or HMPREF1086_RS18525

113. isoheptadecanoyl-CDPdiacylglycerolsn-glycerol-3-phosphate 3-phosphatidyltransferase (PGSAI17), EC 2.7.8.5
   CDP-1,2-diisoheptadecanoylglycerol (15-methyl-hexadecanoyl, iso-C17) + Glycerol 3-phosphate => CMP + H+ + Phosphatidylglycerophosphate (15-methyl-hexadecanoyl, iso-C17)  (cytosol)
   Genes: HMPREF1086_RS11720 or HMPREF1086_RS04880 or WP_002583580.1 or WP_002585865.1

114. isoheptadecanoyl-Phosphatidylglycerophosphate phosphohydrolase (PGPPI17), EC 3.1.3.27
   H2O + Phosphatidylglycerophosphate (15-methyl-hexadecanoyl, iso-C17) => Phosphatidylglycerol (15-methyl-hexadecanoyl, iso-C17) + phosphate  (cytosol)

115. isoheptadecanoyl-CDPdiacylglycerol-serine O-phosphatidyltransferase (PSSAI17), EC 2.7.8.8
   CDP-1,2-diisoheptadecanoylglycerol (15-methyl-hexadecanoyl, iso-C17) + L-serine => CMP + H+ + Phosphatidylserine (15-methyl-hexadecanoyl, iso-C17)  (cytosol)
   Genes: HMPREF1086_RS09785 or WP_038259202.1

116. isoheptadecanoyl-phosphatidylserine decarboxylase (PSDI17), EC 4.1.1.65
   H+ + Phosphatidylserine (15-methyl-hexadecanoyl, iso-C17) => CO2 + Phosphatidylethanolamine (15-methyl-hexadecanoyl, iso-C17)  (cytosol)
   Genes: HMPREF1086_RS09790 or WP_002586233.1

117. glycerol-3-phosphate cytidylyltransferase (G3PCT), EC 2.7.7.39
   CTP + Glycerol 3-phosphate + H+ => CDPglycerol + Diphosphate  (cytosol)
   Genes: WP_002587319.1 or HMPREF1086_RS07090

118. glycerol-3-phosphate dehydrogenase (NADP) (G3PD2), EC 1.1.1.94
   Glycerol 3-phosphate + NADP+ => Dihydroxyacetone phosphate + H+ + NADPH  (cytosol)
   Genes: HMPREF1086_RS04785 or HMPREF1086_RS04785

119. glycerol-3-phosphate dehydrogenase (ubiquinone-8) (G3PD5), EC 1.1.99.5
   Glycerol 3-phosphate + Ubiquinone-8 => Dihydroxyacetone phosphate + Ubiquinol-8  (cytosol)
   Genes: WP_002583600.1 or HMPREF1086_RS06805 or HMPREF1086_RS14500

120. glycerol 3 phosphate dehydrogenase FAD irreversible (G3PD8i)
   FAD + Glycerol 3-phosphate => Dihydroxyacetone phosphate + FADH2  (cytosol)
   Genes: HMPREF1086_RS06805 or WP_002583600.1 or HMPREF1086_RS14500

121. Phosphatidylserine syntase (n-C18:0) (PSSA180), EC 2.7.8.8
   CDP-1,2-dioctadecanoylglycerol + L-serine => CMP + H+ + phosphatidylserine (dioctadecanoyl, n-C18:0)  (cytosol)
   Genes: HMPREF1086_RS09785 or WP_038259202.1

122. Phosphatidylserine decarboxylase (n-C18:0) (PSD180), EC 4.1.1.65
   H+ + phosphatidylserine (dioctadecanoyl, n-C18:0) => CO2 + phosphatidylethanolamine (dioctadecanoyl, n-C18:0)  (cytosol)
   Genes: WP_002586233.1 or HMPREF1086_RS09790

123. diacylglycerol kinase (n-C12:0) (DAGK120), EC 2.7.1.107
   1,2-Diacyl-sn-glycerol (didodecanoyl, n-C12:0) + ATP => ADP + H+ + 1,2-didodecanoyl-sn-glycerol 3-phosphate  (cytosol)
   Genes: WP_002587017.1 or WP_002587609.1 or WP_002587016.1 or WP_002586319.1

124. diacylglycerol kinase (n-C14:0) (DAGK140), EC 2.7.1.107
   1,2-Diacyl-sn-glycerol (ditetradecanoyl, n-C14:0) + ATP => ADP + H+ + 1,2-ditetradecanoyl-sn-glycerol 3-phosphate  (cytosol)
   Genes: WP_002587017.1 or WP_002587609.1 or WP_002587016.1 or WP_002586319.1

125. diacylglycerol kinase (n-C14:1) (DAGK141), EC 2.7.1.107
   1,2-Diacyl-sn-glycerol (ditetradec-7-enoyl, n-C14:1) + ATP => ADP + H+ + 1,2-ditetradec-7-enoyl-sn-glycerol 3-phosphate  (cytosol)
   Genes: WP_002587017.1 or WP_002586319.1 or WP_002587609.1 or WP_002587016.1

126. diacylglycerol kinase (n-C16:0) (DAGK160), EC 2.7.1.107
   1,2-Diacyl-sn-glycerol (dihexadecanoyl, n-C16:0) + ATP => ADP + H+ + 1,2-dihexadecanoyl-sn-glycerol 3-phosphate  (cytosol)
   Genes: WP_002587017.1 or WP_002586319.1 or WP_002587016.1 or WP_002587609.1

127. diacylglycerol kinase (n-C16:1) (DAGK161), EC 2.7.1.107
   1,2-Diacyl-sn-glycerol (dihexadec-9-enoyl, n-C16:1) + ATP => ADP + H+ + 1,2-dihexadec-9-enoyl-sn-glycerol 3-phosphate  (cytosol)
   Genes: WP_002586319.1 or WP_002587609.1 or WP_002587016.1 or WP_002587017.1

128. diacylglycerol kinase (n-C18:0) (DAGK180), EC 2.7.1.107
   1,2-Diacyl-sn-glycerol (dioctadecanoyl, n-C18:0) + ATP => ADP + H+ + 1,2-dioctadecanoyl-sn-glycerol 3-phosphate  (cytosol)
   Genes: WP_002587017.1 or WP_002586319.1 or WP_002587016.1 or WP_002587609.1

129. diacylglycerol kinase (n-C18:1) (DAGK181), EC 2.7.1.107
   1,2-Diacyl-sn-glycerol (dioctadec-11-enoyl, n-C18:1) + ATP => ADP + H+ + 1,2-dioctadec-11-enoyl-sn-glycerol 3-phosphate  (cytosol)
   Genes: WP_002587017.1 or WP_002586319.1 or WP_002587016.1 or WP_002587609.1

130. Ethanolamine-Phosphate Cytidylyltransferase (EPCTX), EC 2.7.7.14
   (2-Aminoethyl)phosphonate + CTP + H+ => CMP-2-aminoethylphosphonate + Diphosphate  (cytosol)
   Genes: HMPREF1086_RS08235

131. Glycerophosphodiester Phosphodiesterase (Glycerophosphocholine) (GPDDA1), EC 3.1.4.2, 3.1.4.46
   sn-Glycero-3-phosphocholine + H2O => Choline + Glycerol 3-phosphate + H+  (cytosol)
   Genes: HMPREF1086_RS19815 or WP_002586774.1 or HMPREF1086_RS13255 or WP_002585572.1 or HMPREF1086_RS07085

132. Choline dehydrogenase (NADP) (CHOLDH)
   Choline + NADP+ <=> betaine aldehyde + H+ + NADPH  (cytosol)
   Genes: HMPREF1086_RS12750 or WP_002585977.1 or WP_002583250.1 or HMPREF1086_RS26535 or HMPREF1086_RS19105 or HMPREF1086_RS17895 or HMPREF1086_RS19100

133. anteisoheptadecanoyl-Diacylglycerol kinase (IAHDGK), EC 2.7.1.107
   1,2-Dianteisoheptadecanoyl-sn-glycerol + ATP => ADP + H+ + 1,2-dianteisoheptadecanoyl-sn-glycerol 3-phosphate (14-methyl-hexadecanoyl, anteiso-C17)  (cytosol)
   Genes: WP_002587017.1 or WP_002586319.1 or WP_002587016.1 or WP_002587609.1

134. anteisopentadecanoyl-Diacylglycerol kinase (IAPDGK), EC 2.7.1.107
   1,2-Dianteisopentadecanoyl-sn-glycerol + ATP => ADP + H+ + 1,2-dianteisopentadecanoyl-sn-glycerol 3-phosphate (12-methyl-tetradecanoyl, anteiso-C15)  (cytosol)
   Genes: WP_002587017.1 or WP_002586319.1 or WP_002587609.1 or WP_002587016.1

135. isoheptadecanoyl-Diacylglycerol kinase (IHDGK), EC 2.7.1.107
   1,2-Diisoheptadecanoyl-sn-glycerol + ATP => ADP + H+ + 1,2-diisoheptadecanoyl-sn-glycerol 3-phosphate (15-methyl-hexadecanoyl, iso-C17)  (cytosol)
   Genes: WP_002587017.1 or WP_002587609.1 or WP_002587016.1 or WP_002586319.1

136. isohexadecanoyl-Diacylglycerol kinase (IHXDGK), EC 2.7.1.107
   1,2-Diisohexadecanoyl-sn-glycerol + ATP => ADP + H+ + 1,2-diisohexadecanoyl-sn-glycerol 3-phosphate (14-methyl-pentadecanoyl, iso-C16)  (cytosol)
   Genes: WP_002587609.1 or WP_002587016.1 or WP_002586319.1 or WP_002587017.1

137. isopentadecanoyl-Diacylglycerol kinase (IPDGK), EC 2.7.1.107
   1,2-Diisopentadecanoyl-sn-glycerol + ATP => ADP + H+ + 1,2-diisopentadecanoyl-sn-glycerol 3-phosphate (13-methyl-tetradecanoyl, iso-C15)  (cytosol)
   Genes: WP_002586319.1 or WP_002587609.1 or WP_002587016.1 or WP_002587017.1

138. isotetradecanoyl-Diacylglycerol kinase (ITDGK), EC 2.7.1.107
   1,2-Diisotetradecanoyl-sn-glycerol + ATP => ADP + H+ + 1,2-diisotetradecanoyl-sn-glycerol 3-phosphate (12-methyl-tridecanoyl, iso-C14)  (cytosol)
   Genes: WP_002587017.1 or WP_002587609.1 or WP_002587016.1 or WP_002586319.1

139. Lysolecithin 2,3-acylmutase (LPCHOL23AM)
   2-Acyl-Sn-Glycero-3-Phosphocholine <=> lysophosphatidylcholine  (cytosol)
   Genes: HMPREF1086_RS06935 or HMPREF1086_RS12340 or WP_002585748.1 or WP_002584017.1 or HMPREF1086_RS02335

140. Lysophospholipase L1 (2-acylglycerophosphoethanolamine, n-C12:0) (LPLIPAL1E120), EC 3.1.1.5
   1-Acyl-sn-glycero-3-phosphoethanolamine (n-C12:0) + H2O => laurate + sn-Glycero-3-phosphoethanolamine + H+  (cytosol)
   Genes: HMPREF1086_RS22465

141. Glycerophosphodiester phosphodiesterase (Glycerophosphoethanolamine) (GPDDA2), EC 3.1.4.46
   sn-Glycero-3-phosphoethanolamine + H2O => Ethanolamine + Glycerol 3-phosphate + H+  (cytosol)
   Genes: HMPREF1086_RS07085 or WP_002585572.1 or HMPREF1086_RS13255 or WP_002586774.1 or HMPREF1086_RS19815

142. Lysophospholipase L1 (2-acylglycerophosphoethanolamine, n-C14:0) (LPLIPAL1E140), EC 3.1.1.5
   1-Acyl-sn-glycero-3-phosphoethanolamine (n-C14:0) + H2O => sn-Glycero-3-phosphoethanolamine + H+ + tetradecanoate (n-C14:0)  (cytosol)
   Genes: HMPREF1086_RS22465

143. Lysophospholipase L1 (2-acylglycerophosphoethanolamine, n-C14:1) (LPLIPAL1E141), EC 3.1.1.5
   1-Acyl-sn-glycero-3-phosphoethanolamine (n-C14:1) + H2O => sn-Glycero-3-phosphoethanolamine + H+ + tetradecenoate (n-C14:1)  (cytosol)
   Genes: HMPREF1086_RS22465

144. Lysophospholipase L1 (2-acylglycerophosphoethanolamine, n-C16:0) (LPLIPAL1E160), EC 3.1.1.5
   1-Acyl-sn-glycero-3-phosphoethanolamine (n-C16:0) + H2O => sn-Glycero-3-phosphoethanolamine + H+ + Hexadecanoate (n-C16:0)  (cytosol)
   Genes: HMPREF1086_RS22465

145. Lysophospholipase L1 (2-acylglycerophosphoethanolamine, n-C16:1) (LPLIPAL1E161), EC 3.1.1.5
   1-Acyl-sn-glycero-3-phosphoethanolamine (n-C16:1) + H2O => sn-Glycero-3-phosphoethanolamine + H+ + Hexadecenoate (n-C16:1)  (cytosol)
   Genes: HMPREF1086_RS22465

146. Lysophospholipase L1 (2-acylglycerophosphoethanolamine, n-C18:0) (LPLIPAL1E180), EC 3.1.1.5
   1-Acyl-sn-glycero-3-phosphoethanolamine (n-C18:0) + H2O => sn-Glycero-3-phosphoethanolamine + H+ + octadecanoate (n-C18:0)  (cytosol)
   Genes: HMPREF1086_RS22465

147. Lysophospholipase L1 (2-acylglycerophosphoethanolamine, n-C18:1) (LPLIPAL1E181), EC 3.1.1.5
   1-Acyl-sn-glycero-3-phosphoethanolamine (n-C18:1) + H2O => sn-Glycero-3-phosphoethanolamine + H+ + octadecenoate (n-C18:1)  (cytosol)
   Genes: HMPREF1086_RS22465

148. Lysophospholipase L1 (2-acylglycerophosphoglycerol, n-C12:0) (LPLIPAL1G120), EC 3.1.1.5
   1-Acyl-sn-glycero-3-phosphoglycerol (n-C12:0) + H2O => laurate + Glycerophosphoglycerol + H+  (cytosol)
   Genes: HMPREF1086_RS22465

149. Glycerophosphodiester phosphodiesterase (Glycerophosphoglycerol) (GPDDA4), EC 3.1.4.46
   Glycerophosphoglycerol + H2O => Glycerol 3-phosphate + Glycerol + H+  (cytosol)
   Genes: WP_002585572.1 or HMPREF1086_RS07085 or HMPREF1086_RS19815 or WP_002586774.1 or HMPREF1086_RS13255

150. Lysophospholipase L1 (2-acylglycerophosphoglycerol, n-C14:0) (LPLIPAL1G140), EC 3.1.1.5
   1-Acyl-sn-glycero-3-phosphoglycerol (n-C14:0) + H2O => Glycerophosphoglycerol + H+ + tetradecanoate (n-C14:0)  (cytosol)
   Genes: HMPREF1086_RS22465

151. Lysophospholipase L1 (2-acylglycerophosphoglycerol, n-C14:1) (LPLIPAL1G141), EC 3.1.1.5
   1-Acyl-sn-glycero-3-phosphoglycerol (n-C14:1) + H2O => Glycerophosphoglycerol + H+ + tetradecenoate (n-C14:1)  (cytosol)
   Genes: HMPREF1086_RS22465

152. Lysophospholipase L1 (2-acylglycerophosphoglycerol, n-C16:0) (LPLIPAL1G160), EC 3.1.1.5
   1-Acyl-sn-glycero-3-phosphoglycerol (n-C16:0) + H2O => Glycerophosphoglycerol + H+ + Hexadecanoate (n-C16:0)  (cytosol)
   Genes: HMPREF1086_RS22465

153. Lysophospholipase L1 (2-acylglycerophosphoglycerol, n-C16:1) (LPLIPAL1G161), EC 3.1.1.5
   1-Acyl-sn-glycero-3-phosphoglycerol (n-C16:1) + H2O => Glycerophosphoglycerol + H+ + Hexadecenoate (n-C16:1)  (cytosol)
   Genes: HMPREF1086_RS22465

154. Lysophospholipase L1 (2-acylglycerophosphoglycerol, n-C18:0) (LPLIPAL1G180), EC 3.1.1.5
   1-Acyl-sn-glycero-3-phosphoglycerol (n-C18:0) + H2O => Glycerophosphoglycerol + H+ + octadecanoate (n-C18:0)  (cytosol)
   Genes: HMPREF1086_RS22465

155. Lysophospholipase L1 (2-acylglycerophosphoglycerol, n-C18:1) (LPLIPAL1G181), EC 3.1.1.5
   1-Acyl-sn-glycero-3-phosphoglycerol (n-C18:1) + H2O => Glycerophosphoglycerol + H+ + octadecenoate (n-C18:1)  (cytosol)
   Genes: HMPREF1086_RS22465

156. Lysophospholipase L2 (2-acylglycerophosphotidate, n-C12:0) (LPLIPAL2A120), EC 3.1.1.5
   2-dodecanoyl-sn-glycerol 3-phosphate + H2O => laurate + Glycerol 3-phosphate + 2 H+  (cytosol)
   Genes: HMPREF1086_RS22465

157. Lysophospholipase L2 (2-acylglycerophosphotidate, n-C14:0) (LPLIPAL2A140), EC 3.1.1.5
   2-tetradecanoyl-sn-glycerol 3-phosphate + H2O => Glycerol 3-phosphate + 2 H+ + tetradecanoate (n-C14:0)  (cytosol)
   Genes: HMPREF1086_RS22465

158. Lysophospholipase L2 (2-acylglycerophosphotidate, n-C14:1) (LPLIPAL2A141), EC 3.1.1.5
   2-tetradec-7-enoyl-sn-glycerol 3-phosphate + H2O => Glycerol 3-phosphate + 2 H+ + tetradecenoate (n-C14:1)  (cytosol)
   Genes: HMPREF1086_RS22465

159. Lysophospholipase L2 (2-acylglycerophosphotidate, n-C16:0) (LPLIPAL2A160), EC 3.1.1.5
   2-hexadecanoyl-sn-glycerol 3-phosphate + H2O => Glycerol 3-phosphate + 2 H+ + Hexadecanoate (n-C16:0)  (cytosol)
   Genes: HMPREF1086_RS22465

160. Lysophospholipase L2 (2-acylglycerophosphotidate, n-C16:1) (LPLIPAL2A161), EC 3.1.1.5
   2-hexadec-9-enoyl-sn-glycerol 3-phosphate + H2O => Glycerol 3-phosphate + 2 H+ + Hexadecenoate (n-C16:1)  (cytosol)
   Genes: HMPREF1086_RS22465

161. Lysophospholipase L2 (2-acylglycerophosphotidate, n-C18:0) (LPLIPAL2A180), EC 3.1.1.5
   2-octadecanoyl-sn-glycerol 3-phosphate + H2O => Glycerol 3-phosphate + 2 H+ + octadecanoate (n-C18:0)  (cytosol)
   Genes: HMPREF1086_RS22465

162. Lysophospholipase L2 (2-acylglycerophosphotidate, n-C18:1) (LPLIPAL2A181), EC 3.1.1.5
   2-octadec-11-enoyl-sn-glycerol 3-phosphate + H2O => Glycerol 3-phosphate + 2 H+ + octadecenoate (n-C18:1)  (cytosol)
   Genes: HMPREF1086_RS22465

163. Lysophospholipase L2 (2-acylglycerophosphoethanolamine, n-C12:0) (LPLIPAL2E120), EC 3.1.1.5
   2-Acyl-sn-glycero-3-phosphoethanolamine (n-C12:0) + H2O => laurate + sn-Glycero-3-phosphoethanolamine + H+  (cytosol)
   Genes: HMPREF1086_RS22465

164. Lysophospholipase L2 (2-acylglycerophosphoethanolamine, n-C14:0) (LPLIPAL2E140), EC 3.1.1.5
   2-Acyl-sn-glycero-3-phosphoethanolamine (n-C14:0) + H2O => sn-Glycero-3-phosphoethanolamine + H+ + tetradecanoate (n-C14:0)  (cytosol)
   Genes: HMPREF1086_RS22465

165. Lysophospholipase L2 (2-acylglycerophosphoethanolamine, n-C14:1) (LPLIPAL2E141), EC 3.1.1.5
   2-Acyl-sn-glycero-3-phosphoethanolamine (n-C14:1) + H2O => sn-Glycero-3-phosphoethanolamine + H+ + tetradecenoate (n-C14:1)  (cytosol)
   Genes: HMPREF1086_RS22465

166. Lysophospholipase L2 (2-acylglycerophosphoethanolamine, n-C16:0) (LPLIPAL2E160), EC 3.1.1.5
   2-Acyl-sn-glycero-3-phosphoethanolamine (n-C16:0) + H2O => sn-Glycero-3-phosphoethanolamine + H+ + Hexadecanoate (n-C16:0)  (cytosol)
   Genes: HMPREF1086_RS22465

167. Lysophospholipase L2 (2-acylglycerophosphoethanolamine, n-C16:1) (LPLIPAL2E161), EC 3.1.1.5
   2-Acyl-sn-glycero-3-phosphoethanolamine (n-C16:1) + H2O => sn-Glycero-3-phosphoethanolamine + H+ + Hexadecenoate (n-C16:1)  (cytosol)
   Genes: HMPREF1086_RS22465

168. Lysophospholipase L2 (2-acylglycerophosphoethanolamine, n-C18:0) (LPLIPAL2E180), EC 3.1.1.5
   2-Acyl-sn-glycero-3-phosphoethanolamine (n-C18:0) + H2O => sn-Glycero-3-phosphoethanolamine + H+ + octadecanoate (n-C18:0)  (cytosol)
   Genes: HMPREF1086_RS22465

169. Lysophospholipase L2 (2-acylglycerophosphoethanolamine, n-C18:1) (LPLIPAL2E181), EC 3.1.1.5
   2-Acyl-sn-glycero-3-phosphoethanolamine (n-C18:1) + H2O => sn-Glycero-3-phosphoethanolamine + H+ + octadecenoate (n-C18:1)  (cytosol)
   Genes: HMPREF1086_RS22465

170. Lysophospholipase L2 (2-acylglycerophosphoglycerol, n-C12:0) (LPLIPAL2G120), EC 3.1.1.5
   2-Acyl-sn-glycero-3-phosphoglycerol (n-C12:0) + H2O => laurate + Glycerophosphoglycerol + H+  (cytosol)
   Genes: HMPREF1086_RS22465

171. Lysophospholipase L2 (2-acylglycerophosphoglycerol, n-C14:0) (LPLIPAL2G140), EC 3.1.1.5
   2-Acyl-sn-glycero-3-phosphoglycerol (n-C14:0) + H2O => Glycerophosphoglycerol + H+ + tetradecanoate (n-C14:0)  (cytosol)
   Genes: HMPREF1086_RS22465

172. Lysophospholipase L2 (2-acylglycerophosphoglycerol, n-C14:1) (LPLIPAL2G141), EC 3.1.1.5
   2-Acyl-sn-glycero-3-phosphoglycerol (n-C14:1) + H2O => Glycerophosphoglycerol + H+ + tetradecenoate (n-C14:1)  (cytosol)
   Genes: HMPREF1086_RS22465

173. Lysophospholipase L2 (2-acylglycerophosphoglycerol, n-C16:0) (LPLIPAL2G160), EC 3.1.1.5
   2-Acyl-sn-glycero-3-phosphoglycerol (n-C16:0) + H2O => Glycerophosphoglycerol + H+ + Hexadecanoate (n-C16:0)  (cytosol)
   Genes: HMPREF1086_RS22465

174. Lysophospholipase L2 (2-acylglycerophosphoglycerol, n-C16:1) (LPLIPAL2G161), EC 3.1.1.5
   2-Acyl-sn-glycero-3-phosphoglycerol (n-C16:1) + H2O => Glycerophosphoglycerol + H+ + Hexadecenoate (n-C16:1)  (cytosol)
   Genes: HMPREF1086_RS22465

175. Lysophospholipase L2 (2-acylglycerophosphoglycerol, n-C18:0) (LPLIPAL2G180), EC 3.1.1.5
   2-Acyl-sn-glycero-3-phosphoglycerol (n-C18:0) + H2O => Glycerophosphoglycerol + H+ + octadecanoate (n-C18:0)  (cytosol)
   Genes: HMPREF1086_RS22465

176. Lysophospholipase L2 (2-acylglycerophosphoglycerol, n-C18:1) (LPLIPAL2G181), EC 3.1.1.5
   2-Acyl-sn-glycero-3-phosphoglycerol (n-C18:1) + H2O => Glycerophosphoglycerol + H+ + octadecenoate (n-C18:1)  (cytosol)
   Genes: HMPREF1086_RS22465

177. CTP:N-methylethanolamine-phosphate cytidylyltransferase (MEAPCT)
   N-methylethanolaminium phosphate(1-) + CTP + H+ <=> CDP-N-methylethanolamine + Diphosphate  (cytosol)
   Genes: WP_002588355.1 or HMPREF1086_RS22870 or HMPREF1086_RS02135 or WP_002584058.1 or WP_002587480.1 or HMPREF1086_RS07980

178. Phosphoethanolamine Cytidyltransferase (PETHCT), EC 2.7.7.14
   CTP + O-phosphonatoethanaminium(1-) + H+ => CDP-ethanolamine(1-) + Diphosphate  (cytosol)
   Genes: HMPREF1086_RS08235

179. Alkyl Acylglycerol Phosphoethanolamine Transferase (AGLPET)
   1-alkyl 2-acylglycerol + CDP-ethanolamine(1-) + H+ => 1-alkyl 2-acylglycerol 3-phosphoethanolamine + CMP + H2O  (cytosol)
   Genes: HMPREF1086_RS02855 or WP_002583918.1